Sulfur metabolism in Prevotella sp. CAG:732 (metagenomic species pangenome msp_0078)
Subsystem of Gut microbiome atlas model msp_0078, a genome-scale metabolic model of Prevotella sp. CAG:732 (metagenomic species pangenome msp_0078). It holds 4 reactions.
The model file names no subsystems; reactions are grouped by the subsystem or pathway that their identifiers have in BiGG, VMH, KEGG or MetaCyc, so a group may be only a fragment of its pathway.

reaction | equation | compartment | EC | gene rule | PMID
rxn00360: 3'-Phospho-5'-adenylyl sulfate 3'(2')-phosphohydrolase | H2O + 3-phosphoadenylylsulfate -> Phosphate + H+ + APS | cytosol | 3.1.3.7 | - | -
rxn00565: Sulfur:oxygen oxidoreductase | H2O + O2 + S -> H+ + Sulfite | cytosol | 1.13.11.18 | - | -
rxn00623: hydrogen-sulfide:NADP+ oxidoreductase | 3 NADPH + 4 H+ + Sulfite -> 3 H2O + 3 NADP + H2S | cytosol | 1.8.1.2, 1.8.2.2 | - | -
rxn05239: adenosine 3',5'-bisphosphate,sulfite:oxidized-thioredoxin oxidoreductase | 3-phosphoadenylylsulfate + trdrd -> Adenosine 3-5-bisphosphate + Sulfite + trdox | cytosol | 1.8.4.8 | - | -